2702.459 (emmamglass/bacterialvaginosis_interactions): Phenylalanine metabolism
Organism: Gardnerella vaginalis
5 reactions and 6 genes.
The model file names no subsystems; reactions are grouped by the subsystem or pathway that their identifiers have in BiGG, VMH, KEGG or MetaCyc, so a group may be only a fragment of its pathway.
Gene identifiers with a prefix, such as sye:Syncc9902_1470, appear to be sequence matches in KEGG and can belong to other species.

1. Phenylpyruvate keto-enol-isomerase (rxn01004_c), EC 5.3.2.1
   Phenylpyruvate ⇌ enol-Phenylpyruvate  (cytosol)
   Genes: sye:Syncc9902_1470

2. Phenylalanine Transaminase (rxn38254_c), EC 2.6.1.1, 2.6.1.5, 2.6.1.57
   L-Glutamate + Phenylpyruvate ⇌ 2-Oxoglutarate + L-Phenylalanine  (cytosol)
   Genes: gva:HMPREF0424_1220

3. Acetaldehyde Dehydrogenase (Acetylating) (rxn32711_c), EC 1.2.1.10
   NAD + CoA + Acetaldehyde ⇌ NADH + Acetyl-CoA + H+  (cytosol)
   Genes: gvh:HMPREF9231_0240

4. 2-phenylacetamide amidohydrolase (rxn32389_c), EC 3.5.1.4
   2-Phenylacetamide + H2O + H+ ⇌ NH3 + PACT  (cytosol)
   Genes: lagg:B0E33_10030

5. Phenylacetate-Coa Ligase (rxn30045_c), EC 6.2.1.30
   PACT + ATP + CoA → Phenylacetyl-CoA + PPi + AMP + 2 H+  (cytosol)
   Genes: dov:DSCO28_35770 or dwd:DSCW_47150